# Cardiolipin Biosynthesis CL(14:0/i-14:0/i-21:0/a-25:0) (SMP0203288)

Organism: Homo sapiens
Category: Metabolic

## Summary
Cardiolipin (CL) is an important component of the inner mitochondrial membrane where it constitutes about 20% of the total lipid composition. It is essential for the optimal function of numerous enzymes that are involved in mitochondrial energy metabolism (Wikipedia). Cardiolipin biosynthesis occurs mainly in the mitochondria, but there also exists an alternative synthesis route for CDP-diacylglycerol that takes place in the endoplasmic reticulum. This second route may supplement this pathway. All membrane-localized enzymes are coloured dark green in the image. First, dihydroxyacetone phosphate (or glycerone phosphate) from glycolysis is used by the cytosolic enzyme glycerol-3-phosphate dehydrogenase [NAD(+)] to synthesize sn-glycerol 3-phosphate. Second, the mitochondrial outer membrane enzyme glycerol-3-phosphate acyltransferase esterifies an acyl-group to the sn-1 position of sn-glycerol 3-phosphate to form 1-acyl-sn-glycerol 3-phosphate (lysophosphatidic acid or LPA). Third, the enzyme 1-acyl-sn-glycerol-3-phosphate acyltransferase converts LPA into phosphatidic acid (PA or 1,2-diacyl-sn-glycerol 3-phosphate) by esterifying an acyl-group to the sn-2 position of the glycerol backbone. PA is then transferred to the inner mitochondrial membrane to continue cardiolipin synthesis. Fourth, magnesium-dependent phosphatidate cytidylyltransferase catalyzes the conversion of PA into CDP-diacylglycerol. Fifth, CDP-diacylglycerol--glycerol-3-phosphate 3-phosphatidyltransferase synthesizes phosphatidylglycerophosphate (PGP). Sixth, phosphatidylglycerophosphatase and protein-tyrosine phosphatase dephosphorylates PGP to form phosphatidylglycerol (PG). Last, cardiolipin synthase catalyzes the synthesis of cardiolipin by transferring a phosphatidyl group from a second CDP-diacylglycerol to PG. It requires a divalent metal cation cofactor.

## Reactions among these elements
1. Dihydroxyacetone phosphate + NADH => Glycerol 3-phosphate + NAD; catalyst: Glycerol-3-phosphate dehydrogenase [NAD(+)], cytoplasmic (GPD1)
2. Tetradecanoyl-CoA  + Glycerol 3-phosphate => Coenzyme A + LysoPA(14:0/0:0); catalyst: Glycerol-3-phosphate acyltransferase (GPAM), glycerol-3-phosphate acyltransferase

## Proteins
Glycerol-3-phosphate dehydrogenase [NAD(+)], cytoplasmic (GPD1, P21695); 1-Acyl-sn-glycerol-3-phosphate acyltransferase epsilon (AGPAT5, Q9NUQ2); Phosphatidate cytidylyltransferase 2 (CDS2, O95674); CDP-diacylglycerol--glycerol-3-phosphate 3-phosphatidyltransferase, mitochondrial (PGS1, Q32NB8); Phosphatidylglycerophosphatase and protein-tyrosine phosphatase 1 (PTPMT1, Q8WUK0); Cardiolipin synthase (CRLS1, Q9UJA2); Glycerol-3-phosphate acyltransferase

## Genes in the diagram
GPAM

## Metabolites
CDP-DG(i-21:0/a-25:0); Coenzyme A; Cytidine monophosphate; Cytidine triphosphate; Dihydroxyacetone phosphate; Glycerol 3-phosphate; Hydrogen Ion; Isotetradecanoyl-CoA; LysoPA(14:0/0:0); NAD; NADH; PG(16:0/16:0); Phosphate; Pyrophosphate; Tetradecanoyl-CoA ; Water

## References
PMID 16678169, PMID 21173190, PMID 22409430, PMID 16460752, PMID 24549054, PMID 7772607, PMID 14702039, PMID 17974005